One subsystem of Pseudomonas_aeruginosa_M37351_SEED_model (liaochen1988/Source_code_for_Pseudomonas_Metabolomics_Paper), a genome-scale metabolic model of Pseudomonas aeruginosa: 3 reactions and 8 genes.
The model file names no subsystems; reactions are grouped by the subsystem or pathway that their identifiers have in BiGG, VMH, KEGG or MetaCyc, so a group may be only a fragment of its pathway.

reaction | equation | compartment | EC | gene rule | PMID
R Butane 2 3 diol NAD oxidoreductase | NAD + BDOH <-> NADH + H+ + ACTN | cytosol_0 | 1.1.1.4 | fig|287.6623.peg.901 | -
Acetoin racemase | ACTN <-> (S)-Acetoin | cytosol_0 | 5.1.2.4 | fig|287.6623.peg.714 | -
Acetoacetate:CoA ligase (AMP-forming) | ATP + CoA + Acetoacetate -> PPi + AMP + H+ + Acetoacetyl-CoA | cytosol_0 | 6.2.1.16 | fig|287.6623.peg.3105 or (fig|287.6623.peg.3873 and (fig|287.6623.peg.4755 or fig|287.6623.peg.5366 or fig|287.6623.peg.4756 or fig|287.6623.peg.2618)) | -

Subsystem: Butanoate metabolism